One subsystem of AGORA2 Blautia nov ERR1022338, a genome-scale metabolic model of Blautia nov ERR1022338, version 2.01: 5 reactions and 10 genes.

- Galactitol 1-phosphate + NAD+ <=> H+ + NADH + D-Tagatose 6-phosphate in the cytosol. Galactitol-1-phosphate dehydrogenase (EC 1.1.1.251), encoded by ERR1022338.contigs.RAST.CDS.2923.
- H2O + Lactose => D-Galactose + D-glucose in the cytosol. b-galactosidase (EC 3.2.1.23), encoded by ERR1022338.contigs.RAST.CDS.2562 or ERR1022338.contigs.RAST.CDS.2061 or ERR1022338.contigs.RAST.CDS.836 or ERR1022338.contigs.RAST.CDS.3299 or ERR1022338.contigs.RAST.CDS.1749 or ERR1022338.contigs.RAST.CDS.2326.
- ATP + D-Galactose => ADP + D-galactopyranose 1-phosphate + H+ in the cytosol. Galactokinase (EC 2.7.1.6), encoded by ERR1022338.contigs.RAST.CDS.2784.
- D-galactopyranose 1-phosphate + H+ + UTP <=> Diphosphate + UDP-D-galactose(2-) in the cytosol. Galactose-1-Phosphate Uridylyltransferase (EC 2.7.7.10, 2.7.7.64), encoded by ERR1022338.contigs.RAST.CDS.622.
- UDPglucose <=> UDP-D-galactose(2-) in the cytosol. UDPglucose 4-Epimerase (EC 5.1.3.2), encoded by ERR1022338.contigs.RAST.CDS.2910.

Genes: ERR1022338.contigs.RAST.CDS.2784, ERR1022338.contigs.RAST.CDS.622, ERR1022338.contigs.RAST.CDS.2923, ERR1022338.contigs.RAST.CDS.2562, ERR1022338.contigs.RAST.CDS.2061, ERR1022338.contigs.RAST.CDS.836, ERR1022338.contigs.RAST.CDS.3299, ERR1022338.contigs.RAST.CDS.1749, ERR1022338.contigs.RAST.CDS.2326, ERR1022338.contigs.RAST.CDS.2910

Subsystem: Galactose metabolism